Phenylobacterium-zucineum (paromita98/RECONSTRUCTION-OF-GENOME-SCALE-METABOLIC-MODEL): 3-hydroxypropanoate/4-hydroxybutanate cycle
Organism: Phenylobacterium zucineum
36 reactions and 31 genes.

- H+ + H2CO3 <-> CO2 + H2O in the cytosol. carbonate hydro-lyase (carbon-dioxide-forming) (EC 4.2.1.1), encoded by NC_011144_1_2007432_2006074 and NC_011144_1_2012427_2011465 and NC_011144_1_2018120_2016936. KEGG R00132, R10092; MetaNetX MNXR100482.
- 2 Acetyl-CoA <-> CoA + Acetoacetyl-CoA in the cytosol. Acetyl-CoA:acetyl-CoA C-acetyltransferase (EC 2.3.1.9), encoded by NC_011144_1_1249111_1247864 or NC_011144_1_2245783_2244569 or NC_011144_1_2677146_2675965 or NC_011144_1_2871891_2870728 or NC_011144_1_3651534_3652730 or NC_011144_1_438655_439815 or NC_011144_1_840349_839177. KEGG R00238; MetaNetX MNXR95194.
- NAD + (S)-3-Hydroxybutyryl-CoA <-> H+ + NADH + Acetoacetyl-CoA in the cytosol. (S)-3-Hydroxybutanoyl-CoA:NAD+ oxidoreductase (EC 1.1.1.35), encoded by NC_011144_1_3649523_3651433. KEGG R01975; MetaNetX MNXR100541.
- NADP + CoA + 3-Oxopropanoate <-> H+ + NADPH + Malonyl-CoA in the cytosol. 3-oxopropanoate:NADP+ oxidoreductase (CoA-malonylating) (EC 1.2.1.18), encoded by NC_011144_1_202671_204122 or NC_011144_1_2230139_2228661 or NC_011144_1_2827371_2826100. KEGG R00740; MetaNetX MNXR106663.
- L-methylmalonyl-CoA <-> Succinyl-CoA in the cytosol. (R)-Methylmalonyl-CoA CoA-carbonylmutase (EC 5.4.99.2), encoded by NC_011144_1_1244945_1242816. KEGG R00833; MetaNetX MNXR101661.
- Acetyl-CoA + Butyryl-CoA <-> CoA + 3-Oxohexanoyl-CoA in the cytosol. butanoyl-CoA:acetyl-CoA C-butanoyltransferase (EC 2.3.1.9, 2.3.1.16), encoded by NC_011144_1_3651537_3652730 or NC_011144_1_438649_439815. KEGG R01177; MetaNetX MNXR95196.
- NAD + (S)-Hydroxyhexanoyl-CoA <-> H+ + NADH + 3-Oxohexanoyl-CoA in the cytosol. (S)-Hydroxyhexanoyl-CoA:NAD+ oxidoreductase (EC 1.1.1.35), encoded by NC_011144_1_3649523_3651433. KEGG R04748; MetaNetX MNXR100543.
- ATP + H2CO3 + Propionyl-CoA -> H+ + ADP + Phosphate + D-methylmalonyl-CoA in the cytosol. Propanoyl-CoA:carbon-dioxide ligase (ADP-forming) (EC 6.4.1.3), encoded by (NC_011144_1_1450201_1451730 or NC_011144_1_2940698_2942104 or NC_011144_1_3446773_3448362 or NC_011144_1_3477244_3473972) and NC_011144_1_1454632_1456599. KEGG R01859; MetaNetX MNXR103100.
- L-methylmalonyl-CoA <-> D-methylmalonyl-CoA in the cytosol. Methylmalonyl-CoA epimerase (EC 5.1.99.1), no gene assigned. KEGG R02765; MetaNetX MNXR101657.
- (S)-3-Hydroxybutyryl-CoA <-> H2O + Crotonyl-CoA in the cytosol. (S)-3-Hydroxybutanoyl-CoA hydro-lyase (EC 4.2.1.150), no gene assigned. KEGG R03026; MetaNetX MNXR97883.
- (R)-3-Hydroxybutanoyl-CoA <-> H2O + Crotonyl-CoA in the cytosol. (3R)-3-Hydroxybutanoyl-CoA hydro-lyase (EC 4.2.1.150), no gene assigned. KEGG R03027; MetaNetX MNXR107898.
- H+ + H2O + Crotonyl-CoA <-> 3-Hydroxybutanoyl-CoA in the cytosol. rxn03874 (EC 4.2.1.150), no gene assigned. KEGG R05595; MetaNetX MNXR109706.
- 3-Hydroxypropanoyl-CoA <-> H2O + Acrylyl-CoA in the cytosol. 3-Hydroxypropionyl-CoA hydro-lyase (EC 4.2.1.17), encoded by NC_011144_1_3649514_3651364. KEGG R03045; MetaNetX MNXR100691.
- NAD + (S)-3-Hydroxyhexadecanoyl-CoA <-> H+ + NADH + 3-Oxopalmitoyl-CoA in the cytosol. (S)-3-Hydroxyhexadecanoyl-CoA:NAD+ oxidoreductase (EC 1.1.1.35), encoded by NC_011144_1_3649523_3651433. KEGG R04737; MetaNetX MNXR100548.
- NAD + (S)-3-Hydroxydodecanoyl-CoA <-> H+ + NADH + 3-Oxododecanoyl-CoA in the cytosol. (S)-3-Hydroxydodecanoyl-CoA:NAD+ oxidoreductase (EC 1.1.1.35), encoded by NC_011144_1_3649523_3651433. KEGG R04741; MetaNetX MNXR100546.
- NAD + (S)-Hydroxydecanoyl-CoA <-> H+ + NADH + 3-Oxodecanoyl-CoA in the cytosol. (S)-Hydroxydecanoyl-CoA:NAD+ oxidoreductase (EC 1.1.1.35), encoded by NC_011144_1_3649523_3651433. KEGG R04743; MetaNetX MNXR100545.
- NAD + (S)-Hydroxyoctanoyl-CoA <-> H+ + NADH + 3-Oxooctanoyl-CoA in the cytosol. (S)-Hydroxyoctanoyl-CoA:NAD+ oxidoreductase (EC 1.1.1.35), encoded by NC_011144_1_3649523_3651433. KEGG R04745; MetaNetX MNXR100544.
- NAD + 3alpha,7alpha,24-Trihydroxy-5beta-cholestanoyl-CoA <-> H+ + NADH + 3alpha,7alpha-Dihydroxy-5beta-24-oxocholestanoyl-CoA in the cytosol. 3alpha,7alpha,24-trihydroxy-5beta-cholestanoyl-CoA:NAD+ oxidoreductase (EC 1.1.1.35), encoded by NC_011144_1_3649523_3651433. KEGG R04810; MetaNetX MNXR109134.
- NAD + 3alpha,7alpha,12alpha,24-Tetrahydroxy-5beta-cholestanoyl-CoA <-> H+ + NADH + 3alpha,7alpha,12alpha-Trihydroxy-5beta-24-oxocholestanoyl-CoA in the cytosol. 3alpha,7alpha,12alpha,24-tetrahydroxy-5beta-cholestanoyl-CoA:NAD+ oxidoreductase (EC 1.1.1.35), encoded by NC_011144_1_3649523_3651433. KEGG R04812; MetaNetX MNXR109136.
- NAD + (24R,25R)-3alpha,7alpha,12alpha,24-Tetrahydroxy-5beta-cholestan-26- oyl-CoA <-> H+ + NADH + 3alpha,7alpha,12alpha-Trihydroxy-5beta-24-oxocholestanoyl-CoA in the cytosol. 3alpha,7alpha,12alpha,24-tetrahydroxy-5beta-cholestanoyl-CoA:NAD+ oxidoreductase (EC 1.1.1.35), encoded by NC_011144_1_3649523_3651433.
- NAD + (Hydroxymethylphenyl)succinyl-CoA <-> H+ + NADH + Benzoylsuccinyl-CoA in the cytosol. (3S)-3-Hydroxyacyl-CoA:NAD+ oxidoreductase (EC 1.1.1.35), encoded by NC_011144_1_3649523_3651433. KEGG R05575; MetaNetX MNXR109693.
- H+ + NADH + 3-Oxoadipyl-CoA -> NAD + (3S)-3-Hydroxyadipyl-CoA in the cytosol. (S)-3-hydroxyacyl-CoA:NAD+ oxidoreductase (EC 1.1.1.35), encoded by NC_011144_1_3649523_3651433. KEGG R06941; MetaNetX MNXR100555.
- Acetyl-CoA + carboxybiotin -> Malonyl-CoA + BIOT in the cytosol. Acetyl-CoA carbon-dioxide ligase (EC 2.1.3.15), encoded by NC_011144_1_190041_190868 and NC_011144_1_820050_820985.
- NAD + (S)-3-Hydroxyacyl-CoA <-> H+ + NADH + 3-Oxoacyl-CoA in the cytosol. (3S)-3-Hydroxyacyl-CoA:NAD+ oxidoreductase (EC 1.1.1.35), encoded by NC_011144_1_3649523_3651433. KEGG R01778; MetaNetX MNXR100551.
- H+ + NADH + 3-Oxotetradecanoyl-CoA -> NAD + (S)-3-Hydroxytetradecanoyl-CoA in the cytosol. (S)-3-Hydroxytetradecanoyl-CoA:NAD+ oxidoreductase (EC 1.1.1.35), encoded by NC_011144_1_3649523_3651433. KEGG R04739; MetaNetX MNXR100547.
- NAD + 3-Hydroxy-OPC8-CoA <-> H+ + NADH + 3-Oxo-OPC8-CoA in the cytosol. rxn07680 (EC 1.1.1.35), encoded by NC_011144_1_3649523_3651433. KEGG R07890; MetaNetX MNXR111473.
- NAD + 3-Hydroxy-OPC6-CoA <-> H+ + NADH + 3-Oxo-OPC6-CoA in the cytosol. rxn07684 (EC 1.1.1.35), encoded by NC_011144_1_3649523_3651433. KEGG R07894; MetaNetX MNXR111477.
- NAD + 3-Hydroxy-OPC4-CoA <-> H+ + NADH + 3-Oxo-OPC4-CoA in the cytosol. rxn07688 (EC 1.1.1.35), encoded by NC_011144_1_3649523_3651433. KEGG R07898; MetaNetX MNXR111481.
- NAD + 3-Hydroxy-5-methylhex-4-enoyl-CoA <-> H+ + NADH + 5-Methyl-3-oxo-4-hexenoyl-CoA in the cytosol. 3-hydroxy-5-methylhex-4-enoyl-CoA:NAD+ oxidoreductase (EC 1.1.1.35), encoded by NC_011144_1_3649523_3651433. KEGG R08094; MetaNetX MNXR111673.
- NAD + (S)-3-Hydroxyoctadecanoyl-CoA -> H+ + NADH + 3-Oxostearoyl-CoA in the cytosol. 3-hydroxyacyl-CoA dehydrogenase (3-oxooctadecanoyl-CoA) (EC 1.1.1.35), encoded by NC_011144_1_3649523_3651433.
- 4 H+ + ATP + H2CO3 + Butyryl-CoA -> ADP + Phosphate + Ethylmalonyl-CoA in the cytosol. butanoyl-CoA:carbon-dioxide ligase (ADP-forming) (EC 6.4.1.3), encoded by (NC_011144_1_1450201_1451730 or NC_011144_1_2940698_2942104 or NC_011144_1_3446773_3448362 or NC_011144_1_3477244_3473972) and NC_011144_1_1454632_1456599. KEGG R08924; MetaNetX MNXR112415.
- NAD + (2R)-3-hydroxy-2-methylpropanoate <-> H+ + NADH + (2S)-2-methyl-3-oxopropanoate in the cytosol. 3-Hydroxy-2-methylpropanoate:NAD+ oxidoreductase (EC 1.1.1.35), encoded by NC_011144_1_3649523_3651433 or NC_011144_1_1883576_1882701.
- ATP + CoA + 4-Hydroxybutanoate -> H+ + AMP + PPi + 4-Hydroxybutyryl-CoA in the cytosol. 4-hydroxybutyrate:CoA ligase (AMP-forming) (EC 6.2.1.40), encoded by NC_011144_1_3138347_3136767.
- H+ + NADPH + 3-Oxopropanoate -> NADP + Hydracrylic acid in the cytosol. 3-hydroxypropionate:NADP+ oxidoreductase (EC 1.1.1.298), no gene assigned.
- ATP + H2CO3 + Holo-[carboxylase] -> H+ + ADP + Phosphate + Carboxybiotin-carboxyl-carrier protein in the cytosol. biotin-carboxyl-carrier-protein:carbon-dioxide ligase (ADP-forming) (EC 6.3.4.14), encoded by NC_011144_1_1454632_1456047 or NC_011144_1_2073474_2074805 or NC_011144_1_2931111_2927824 or NC_011144_1_3448380_3450251 or NC_011144_1_3477244_3473972. KEGG R04385; MetaNetX MNXR96330.
- Acetyl-CoA + Carboxybiotin-carboxyl-carrier protein -> Malonyl-CoA + Holo-[carboxylase] in the cytosol. Acetyl-CoA:carbon-dioxide ligase (ADP-forming) (EC 2.1.3.15), encoded by NC_011144_1_190041_190868 and NC_011144_1_820050_820985. KEGG R04386; MetaNetX MNXR95220.

Genes: NC_011144_1_2007432_2006074, NC_011144_1_2012427_2011465, NC_011144_1_2018120_2016936, NC_011144_1_1249111_1247864, NC_011144_1_2245783_2244569, NC_011144_1_2677146_2675965, NC_011144_1_2871891_2870728, NC_011144_1_3651534_3652730, NC_011144_1_438655_439815, NC_011144_1_840349_839177, NC_011144_1_202671_204122, NC_011144_1_2230139_2228661, NC_011144_1_2827371_2826100, NC_011144_1_1244945_1242816, NC_011144_1_3651537_3652730, NC_011144_1_438649_439815, NC_011144_1_1450201_1451730, NC_011144_1_2940698_2942104, NC_011144_1_3446773_3448362, NC_011144_1_3477244_3473972, NC_011144_1_1454632_1456599, NC_011144_1_3649523_3651433, NC_011144_1_3649514_3651364, NC_011144_1_190041_190868, NC_011144_1_820050_820985, NC_011144_1_1454632_1456047, NC_011144_1_2073474_2074805, NC_011144_1_2931111_2927824, NC_011144_1_3448380_3450251, NC_011144_1_1883576_1882701, NC_011144_1_3138347_3136767